Bacteroides fragilis YCH46 (ModelSEED/ProjectNotebooks): D-Glutamine and D-glutamate metabolism
Organism: Bacteroides fragilis YCH46
3 reactions and 3 genes.
The model file names no subsystems; reactions are grouped by the subsystem or pathway that their identifiers have in BiGG, VMH, KEGG or MetaCyc, so a group may be only a fragment of its pathway.

1. L-Glutamate racemase (rxn00193), EC 5.1.1.3
   L-Glutamate <-> D-Glutamate  (cytosol)
   Genes: peg_268

2. UDP-N-acetylmuramoyl-L-alanine:D-glutamate ligase(ADP-forming) (rxn02008), EC 6.3.2.9
   UDP-N-acetylmuramoyl-L-alanine + D-Glutamate + ATP -> ADP + H+ + Phosphate + UDP-N-acetylmuramoyl-L-alanyl-D-glutamate  (cytosol)
   Genes: peg_155

3. UDP-N-acetylmuramate:L-alanine ligase (ADP-forming) (rxn02286), EC 6.3.2.8
   ATP + L-Alanine + UDP-MurNAc -> UDP-N-acetylmuramoyl-L-alanine + ADP + H+ + Phosphate  (cytosol)
   Genes: peg_152

Genes: peg_268, peg_152, peg_155